Glyoxylate Metabolism in an organism or community that the file does not name
Subsystem of SRR9206471.asm1 (Gibbons-Lab/2021_microbiome_course_data), a genome-scale metabolic model of an organism or community that the file does not name. It holds 4 reactions and 2 genes.
The model file names no subsystems; reactions are grouped by the subsystem or pathway that their identifiers have in BiGG, VMH, KEGG or MetaCyc, so a group may be only a fragment of its pathway.

reaction | equation | compartment | EC | gene rule | PMID
DHGLYH: Dehydroglycine Hydratase | Dehydroglycine + H2O + H+ => Glyoxylate + Ammonium | cytosol | - | none (spontaneous) | -
GLXCL: Glyoxalate carboligase | 2 Glyoxylate + H+ => 2-Hydroxy-3-oxopropanoate + CO2 | cytosol | 4.1.1.47 | k141_158_32 | -
GLYCLTDx: Glycolate dehydrogenase (NAD) | Glyoxylate + H+ + Nicotinamide adenine dinucleotide - reduced => Glycolate + Nicotinamide adenine dinucleotide | cytosol | 1.1.1.26, 1.1.1.29, 1.1.1.79 | k141_146_1 | -
GLYCLTDy: Glycolate dehydrogenase (NADP) | Glyoxylate + H+ + Nicotinamide adenine dinucleotide phosphate - reduced => Glycolate + Nicotinamide adenine dinucleotide phosphate | cytosol | 1.1.1.79 | k141_146_1 | -